One subsystem of 2016_02_09_model (marichards/methanococcus), a genome-scale metabolic model of an organism or community that the file does not name: 9 reactions and 3 genes.

reaction | equation | compartment | EC | gene rule | PMID
aldehyde dehydrogenase (glyoxylate, NAD) | H2O + NAD + Glyoxalate ⇌ 2 H+ + NADH + Oxalate | cytosol | - | - | -
D-Fructose 1,6-bisphosphate phosphohydrolase | H2O + D-fructose-1,6-bisphosphate ⇌ H+ + Phosphate + D-fructose-1-phosphate | cytosol | 3.1.3.68 | - | -
D-Fructose-6-phosphate D-glyceraldehyde-3-phosphate-lyase | Phosphate + D-fructose-1-phosphate → Glycerone-phosphate + Glyceraldehyde3-phosphate | cytosol | - | mmp0293 | -
Glycerone-phosphate synthase | Pyruvate + Formaldehyde ⇌ CO2 + Glycerone-phosphate | cytosol | - | mmp0142 | -
2-Oxopropanal synthase | Glyceraldehyde3-phosphate ⇌ Phosphate + 2-Oxopropanal | cytosol | - | mmp0687 | -
6-Deoxy-5-ketofructose-1-phosphate synthase (Fructose-1,6-bisphosphate utilizing) | D-fructose-1,6-bisphosphate + 2-Oxopropanal → Glyceraldehyde3-phosphate + 6-deoxy-5-ketofructose 1-phosphate | cytosol | - | mmp0293 | -
6-Deoxy-5-ketofructose-1-phosphate synthase (Fructose-1-phosphate utilizing) | D-fructose-1-phosphate + 2-Oxopropanal → Glyceraldehyde3-phosphate + 6-deoxy-5-ketofructose 1-phosphate | cytosol | - | mmp0293 | -
(S)-Lactaldehyde:NADP+ oxidoreductase | NADP + L-Lactaldehyde ⇌ H+ + NADPH + 2-Oxopropanal | cytosol | 1.2.1.49 | - | -
(S)-Lactaldehyde:F420 oxidoreductase | Coenzyme F420 + L-Lactaldehyde → H+ + Reduced coenzyme F420 + 2-Oxopropanal | cytosol | - | - | -

Genes: mmp0293, mmp0687, mmp0142

Subsystem: Methylglyoxal Metabolism